Cell wall biosynthesis in Holdemania filiformis
Subsystem of Holdemania_filiformis_VPI_J1_31B_1_DSM_12042 (opencobra/cobratoolbox), a genome-scale metabolic model of Holdemania filiformis. It holds 29 reactions and 20 genes.

reaction | equation | compartment | EC | gene rule | PMID
N-acetylmuramoyl-L-alanine amidase | H2O + N-Acetyl-D-muramoyl-L-alanine → L-alanine + N-Acetyl-D-muramoate | cytosol | 3.5.1.28 | 545696.5.peg.3325 | -
UDP-N-acetylmuramoyl-L-alanine synthetase | ATP + L-alanine + UDP-N-acetylmuramate → H+ + phosphate + ADP + UDP-N-acetylmuramoyl-L-alanine | cytosol | 6.3.2.8 | 545696.5.peg.3074 | -
UDP-N-acetylmuramoyl-L-alanyl-D-glutamate synthetase | ATP + D-Glutamate + UDP-N-acetylmuramoyl-L-alanine → H+ + phosphate + ADP + UDP-N-acetylmuramoyl-L-alanyl-D-glutamate | cytosol | 6.3.2.9 | 545696.5.peg.1285 | -
UDP-N-acetylmuramoyl-L-alanyl-D-glutamyl-meso-2,6-diaminopimelate synthetase | ATP + meso-2,6-Diaminoheptanedioate + UDP-N-acetylmuramoyl-L-alanyl-D-glutamate → H+ + phosphate + ADP + UDP-N-acetylmuramoyl-L-alanyl-D-gamma-glutamyl-meso-2,6-diaminopimelate | cytosol | 6.3.2.13 | 545696.5.peg.1283 or 545696.5.peg.2791 | -
UDP-N-acetylmuramoyl-L-alanyl-D-glutamyl-meso-2,6-diaminopimeloyl-D-alanyl-D-alanine synthetase | ATP + D-Alanyl-D-alanine + UDP-N-acetylmuramoyl-L-alanyl-D-gamma-glutamyl-meso-2,6-diaminopimelate → H+ + phosphate + ADP + UDP-N-acetylmuramoyl-L-alanyl-D-glutamyl-meso-2,6-diaminopimeloyl-D-alanyl-D-alanine | cytosol | 6.3.2.10 | 545696.5.peg.3440 | -
phospho-N-acetylmuramoyl-pentapeptide-transferase (meso-2,6-diaminopimelate) | Undecaprenyl phosphate + UDP-N-acetylmuramoyl-L-alanyl-D-glutamyl-meso-2,6-diaminopimeloyl-D-alanyl-D-alanine → UMP + Undecaprenyl-diphospho-N-acetylmuramoyl-L-alanyl-D-glutamyl-meso-2,6-diaminopimeloyl-D-alanyl-D-alanine | cytosol | 2.7.8.13 | 545696.5.peg.1284 | -
UDP-N-acetylglucosamine-N-acetylmuramyl-(pentapeptide)pyrophosphoryl-undecaprenol N-acetylglucosamine transferase | UDP-N-acetyl-alpha-D-glucosamine(2-) + Undecaprenyl-diphospho-N-acetylmuramoyl-L-alanyl-D-glutamyl-meso-2,6-diaminopimeloyl-D-alanyl-D-alanine → H+ + UDP + Undecaprenyl-diphospho-N-acetylmuramoyl-(N-acetylglucosamine)-L-ala-D-glu-meso-2,6-diaminopimeloyl-D-ala-D-ala | cytosol | 2.4.1.227 | 545696.5.peg.2710 | -
Peptidoglycan subunit synthesis | H+ + Undecaprenyl-diphospho-N-acetylmuramoyl-(N-acetylglucosamine)-L-ala-D-glu-meso-2,6-diaminopimeloyl-D-ala-D-ala + Peptidoglycan polymer (n-1 subunits) → CO2 + Undecaprenyl diphosphate + Peptidoglycan polymer (n subunits) | cytosol | - | 545696.5.peg.1010 or 545696.5.peg.1244 or 545696.5.peg.2086 or 545696.5.peg.3018 | -
undecaprenyl-diphosphatase | H2O + Undecaprenyl diphosphate → H+ + phosphate + Undecaprenyl phosphate | cytosol | - | 545696.5.peg.3163 | -
UDP-N-acetylglucosamine:undecaprenylphosphate N-acetylglucosamine -1-phosphate transferase | UDP-N-acetyl-alpha-D-glucosamine(2-) + Undecaprenyl phosphate → UMP + Undecaprenyl diphospho N-acetyl-glucosamine | cytosol | - | 545696.5.peg.941 | -
phospho-N-acetylmuramoyl-pentapeptide-transferase (gamma-glutamate) | Undecaprenyl phosphate + UDP-N-acetylmuramoyl-L-alanyl-gamma-D-glutamyl-L-lysyl-D-alanyl-D-alanine → UMP + Undecaprenyl-diphospho-N-acetylmuramoyl-L-alanyl-gamma-D-glutamyl-L-lysyl-D-alanyl-D-alanine | cytosol | 2.7.8.13 | 545696.5.peg.1284 | -
UDP-N-acetylglucosamine-N-acetylmuramyl-(pentapeptide)pyrophosphoryl-undecaprenol N-acetylglucosamine transferase | UDP-N-acetyl-alpha-D-glucosamine(2-) + Undecaprenyl-diphospho-N-acetylmuramoyl-L-alanyl-gamma-D-glutamyl-L-lysyl-D-alanyl-D-alanine → H+ + UDP + Undecaprenyl-diphospho-N-acetylmuramoyl-(N-acetylglucosamine)-L-alanyl-gamma-D-glutamyl-L-lysyl-D-alanyl-D-alanine | cytosol | 2.4.1.227 | 545696.5.peg.2710 | -
glucosamine-1-phosphate N-acetyltransferase | Acetyl-CoA + D-Glucosamine 1-phosphate → H+ + CoA + N-Acetyl-D-glucosamine 1-phosphate | cytosol | 2.3.1.157, 2.3.1.4 | 545696.5.peg.531 | -
Hexadecanoyl(palmitoyl)-glycerol-3-phosphate O-acyltransferase | fa6coa,Iso-C16:0 CoA Isohexadecanoyl-CoA + Glycerol 3-phosphate ⇌ CoA + 1-hexadecanoyl-sn-glycerol 3-phosphate | cytosol | - | 545696.5.peg.1246 | -
phosphoglucosamine mutase | D-Glucosamine 1-phosphate ⇌ D-Glucosamine 6-phosphate | cytosol | 5.4.2.10 | 545696.5.peg.3451 | -
Stearoyl-glycerol-3-phosphate O-acyltransferase | Stearoyl-CoA (n-C18:0CoA) + Glycerol 3-phosphate → CoA + 1-octadecanoyl-sn-glycerol 3-phosphate | cytosol | - | 545696.5.peg.1246 | -
Tetradecanoyl-CoA(myristoyl)-glycerol-3-phosphate O-acyltransferase | Tetradecanoyl-CoA (n-C14:0CoA) + Glycerol 3-phosphate ⇌ CoA + 1-tetradecanoyl-sn-glycerol 3-phosphate | cytosol | - | 545696.5.peg.1246 | -
myristoyl-lipoteichoic acid synthesis (n=24), linked, N-acetylglucosamine substituted | 24 UDP-N-acetyl-alpha-D-glucosamine(2-) + Myristoyllipoteichoic acid (n=24), linked, unsubstituted ⇌ 24 H+ + 24 UDP + Myristoyllipoteichoic acid (n=24), linked, N-acetyl-D-glucosamine | cytosol | - | 545696.5.peg.941 | -
palmitoyl-lipoteichoic acid synthesis (n=24), linked, N-acetylglucosamine substituted | 24 UDP-N-acetyl-alpha-D-glucosamine(2-) + Palmitoyllipoteichoic acid (n=24), linked, unsubstituted ⇌ 24 H+ + 24 UDP + Palmitoyllipoteichoic acid (n=24), linked, N-acetyl-D-glucosamine | cytosol | - | 545696.5.peg.941 | -
stearoyl-lipoteichoic acid synthesis (n=24), linked, N-acetylglucosamine substituted | 24 UDP-N-acetyl-alpha-D-glucosamine(2-) + Stearoyllipoteichoic acid (n=24), linked, unsubstituted ⇌ 24 H+ + 24 UDP + Stearoyllipoteichoic acid (n=24), linked, N-acetyl-D-glucosamine | cytosol | - | 545696.5.peg.941 | -
anteisopentadecanoyl-lipoteichoic acid synthesis (n=24), linked, N-acetylglucosamine substituted | 24 UDP-N-acetyl-alpha-D-glucosamine(2-) + Anteisopentadecanoyllipoteichoic acid (n=24), linked, unsubstituted ⇌ 24 H+ + 24 UDP + Anteisopentadecanoyllipoteichoic acid (n=24), linked, N-acetyl-D-glucosamine | cytosol | - | 545696.5.peg.941 | -
anteisoheptadecanoyl-lipoteichoic acid synthesis (n=24), linked, N-acetylglucosamine substituted | 24 UDP-N-acetyl-alpha-D-glucosamine(2-) + Anteisoheptadecanoyllipoteichoic acid (n=24), linked, unsubstituted ⇌ 24 H+ + 24 UDP + Anteisoheptadecanoyllipoteichoic acid (n=24), linked, N-acetyl-D-glucosamine | cytosol | - | 545696.5.peg.941 | -
isotetradecanoyl-lipoteichoic acid synthesis (n=24), linked, N-acetylglucosamine substituted | 24 UDP-N-acetyl-alpha-D-glucosamine(2-) + Isotetradecanoyllipoteichoic acid (n=24), linked, unsubstituted ⇌ 24 H+ + 24 UDP + Isotetradecanoyllipoteichoic acid (n=24), linked, N-acetyl-D-glucosamine | cytosol | - | 545696.5.peg.941 | -
isopentadecanoyl-lipoteichoic acid synthesis (n=24), linked, N-acetylglucosamine substituted | 24 UDP-N-acetyl-alpha-D-glucosamine(2-) + Isopentadecanoyllipoteichoic acid (n=24), linked, unsubstituted ⇌ 24 H+ + 24 UDP + Isopentadecanoyllipoteichoic acid (n=24), linked, N-acetyl-D-glucosamine | cytosol | - | 545696.5.peg.941 | -
isohexadecanoyl-lipoteichoic acid synthesis (n=24), linked, N-acetylglucosamine substituted | 24 UDP-N-acetyl-alpha-D-glucosamine(2-) + Isohexadecanoyllipoteichoic acid (n=24), linked, unsubstituted ⇌ 24 H+ + 24 UDP + Isohexadecanoyllipoteichoic acid (n=24), linked, N-acetyl-D-glucosamine | cytosol | - | 545696.5.peg.941 | -
isoheptadecanoyl-lipoteichoic acid synthesis (n=24), linked, N-acetylglucosamine substituted | 24 UDP-N-acetyl-alpha-D-glucosamine(2-) + Isoheptadecanoyllipoteichoic acid (n=24), linked, unsubstituted ⇌ 24 H+ + 24 UDP + Isoheptadecanoyllipoteichoic acid (n=24), linked, N-acetyl-D-glucosamine | cytosol | - | 545696.5.peg.941 | -
UDP-N-acetylenolpyruvoylglucosamine reductase | H+ + NADPH + UDP-N-acetyl-3-O-(1-carboxyvinyl)-D-glucosamine → NADP+ + UDP-N-acetylmuramate | cytosol | 1.3.1.98 | 545696.5.peg.1523 or 545696.5.peg.2711 | -
Undecaprenyl diphosphate synthase | 8 Isopentenyl diphosphate + Farnesyl diphosphate → 8 Diphosphate + Undecaprenyl diphosphate | cytosol | 2.5.1, 2.5.1.31, 2.5.1. | - | -
URFGTT | S-Adenosyl-L-methionine + 2-Octaprenyl-6-methoxy-1,4-benzoquinone → H+ + S-Adenosyl-L-homocysteine + 2-Octaprenyl-3-methyl-6-methoxy-1,4-benzoquinone | cytosol | 2.1.1.163, 2.1.1.201 | 545696.5.peg.3450 | -